De Novo Triacylglycerol Biosynthesis TG(i-19:0/i-24:0/i-16:0) (SMP0039830, PW040734)

Organism: Homo sapiens
Category: Metabolite Pathway / Metabolic

Description
A triglyceride (TG, triacylglycerol, TAG, or triacylglyceride) is an ester derived from glycerol and three fatty acids. Triglycerides are the main constituents of body fat in humans and other animals, as well as vegetable fat. They are also present in the blood to enable the bidirectional transference of adipose fat and blood glucose from the liver, and are a major component of human skin oils. (Wikipedia) De novo biosynthesis of triglycerides is also known as the phosphatidic acid pathway, and it is mainly associated with the liver and adipose tissue. All membrane-localized enzymes are coloured dark green in the image. First, dihydroxyacetone phosphate (or glycerone phosphate) from glycolysis is used by the cytosolic enzyme glycerol-3-phosphate dehydrogenase [NAD(+)] to synthesize sn-glycerol 3-phosphate. Second, the mitochondrial outer membrane enzyme glycerol-3-phosphate acyltransferase esterifies an acyl-group to the sn-1 position of sn-glycerol 3-phosphate to form 1-acyl-sn-glycerol 3-phosphate (lysophosphatidic acid or LPA). The next three steps are localized to the endoplasmic reticulum membrane. The enzyme 1-acyl-sn-glycerol-3-phosphate acyltransferase converts LPA into phosphatidic acid (1,2-diacyl-sn-glycerol 3-phosphate) by esterifying an acyl-group to the sn-2 position of the glycerol backbone. Next, magnesium-dependent phosphatidate phosphatase catalyzes the conversion of phosphatidic acid into diacylglycerol. Last, the enzyme diacylglycerol O-acyltransferase synthesizes triacylglycerol from diacylglycerol and a fatty acyl-CoA.

Reactions and transport
1. NADH + Dihydroxyacetone phosphate + Hydrogen Ion => NAD + Glycerol 3-phosphate; enzyme: Glycerol-3-phosphate dehydrogenase [NAD(+)], cytoplasmic (GPD1)
2. Isononadecanoyl-CoA + Glycerol 3-phosphate => Coenzyme A + LPA(i-19:0/0:0); enzyme: Glycerol-3-phosphate acyltransferase 1, mitochondrial (GPAM)
3. Isotetracosanoyl-CoA + LPA(i-19:0/0:0) => Coenzyme A + PA(i-19:0/i-24:0); enzyme: 1-acyl-sn-glycerol-3-phosphate acyltransferase alpha (AGPAT1)
4. Water + PA(i-19:0/i-24:0) => DG(i-19:0/i-24:0/0:0) + Phosphate; enzyme: Phosphatidate phosphatase LPIN1 (LPIN1)
5. DG(i-19:0/i-24:0/0:0) + Isohexadecanoyl-CoA => Coenzyme A + TG(i-19:0/i-24:0/i-16:0); enzyme: Diacylglycerol O-acyltransferase 1 (DGAT1)

Linked pathways
Glycolysis via Dihydroxyacetone phosphate

Proteins
Glycerol-3-phosphate acyltransferase 1, mitochondrial (GPAM, Q9HCL2); Glycerol-3-phosphate dehydrogenase [NAD(+)], cytoplasmic (GPD1, P21695); 1-acyl-sn-glycerol-3-phosphate acyltransferase alpha (AGPAT1, Q99943); Diacylglycerol O-acyltransferase 1 (DGAT1, O75907); Phosphatidate phosphatase LPIN1 (LPIN1, Q14693)

Metabolites
Coenzyme A; DG(i-19:0/i-24:0/0:0); Dihydroxyacetone phosphate; Glycerol 3-phosphate; Hydrogen Ion; Isohexadecanoyl-CoA; Isononadecanoyl-CoA; Isotetracosanoyl-CoA; LPA(i-19:0/0:0); NAD; NADH; PA(i-19:0/i-24:0); Phosphate; TG(i-19:0/i-24:0/i-16:0); Water

References
PMID 18238778, PMID 21873652, PMID 16214399, PMID 8944226, PMID 24549054, PMID 7772607, PMID 14702039, PMID 17974005